One subsystem of blankName (saracardoso/Metabolic_Models), a genome-scale metabolic model of Homo sapiens: 131 reactions and 7 genes.

1. MAR02780, EC 2.3.1.7
   CoA + O-acetylcarnitine → acetyl-CoA + L-carnitine  (endoplasmic reticulum)
   Genes: CRAT
   Evidence: PMID 14598172, 2351134, 6361812, 8132483 Closed in the default model.

2. MAR02783
   L-carnitine [cytosol] + malonyl-carnitin [endoplasmic reticulum] ⇌ L-carnitine [endoplasmic reticulum] + malonyl-carnitin [cytosol]
   Genes: SLC25A20 or SLC25A29
   Evidence: PMID 14598172, 18406340, 6361812, 8132483, 1735445, 1988962, 2351134, 2355017, 7892212

3. MAR02785, EC 2.3.1.7
   CoA + malonyl-carnitin ⇌ L-carnitine + malonyl-CoA  (endoplasmic reticulum)
   Genes: CRAT
   Evidence: PMID 1735445, 1988962, 2355017, 6361812, 7892212

4. MAR02794, EC 2.3.1.7
   (9E)-tetradecenoyl-CoA + L-carnitine → CoA + tetradecenoylcarnitine(5)  (endoplasmic reticulum)
   Genes: CRAT Closed in the default model.

5. MAR02793
   L-carnitine [cytosol] + tetradecenoylcarnitine(5) [endoplasmic reticulum] → L-carnitine [endoplasmic reticulum] + tetradecenoylcarnitine(5) [cytosol]
   Genes: SLC22A5 Closed in the default model.

6. MAR02796, EC 2.3.1.7
   (7Z)-tetradecenoyl-CoA + L-carnitine → CoA + tetradecenoylcarnitine(7)  (endoplasmic reticulum)
   Genes: CRAT Closed in the default model.

7. MAR02795
   L-carnitine [cytosol] + tetradecenoylcarnitine(7) [endoplasmic reticulum] → L-carnitine [endoplasmic reticulum] + tetradecenoylcarnitine(7) [cytosol]
   Genes: SLC22A5 Closed in the default model.

8. MAR02798, EC 2.3.1.7
   5-tetradecenoyl-CoA + L-carnitine → CoA + tetradecenoylcarnitine(9)  (endoplasmic reticulum)
   Genes: CRAT Closed in the default model.

9. MAR02797
   L-carnitine [cytosol] + tetradecenoylcarnitine(9) [endoplasmic reticulum] → L-carnitine [endoplasmic reticulum] + tetradecenoylcarnitine(9) [cytosol]
   Genes: SLC22A5 Closed in the default model.

10. MAR02806, EC 2.3.1.7
   7-hexadecenoyl-CoA + L-carnitine → CoA + hexadecenoylcarnitine(9)  (endoplasmic reticulum)
   Genes: CRAT Closed in the default model.

11. MAR02805
   hexadecenoylcarnitine(9) [endoplasmic reticulum] + L-carnitine [cytosol] → hexadecenoylcarnitine(9) [cytosol] + L-carnitine [endoplasmic reticulum]
   Genes: SLC22A5 Closed in the default model.

12. MAR02814, EC 2.3.1.7
   (10Z)-heptadecenoyl-CoA + L-carnitine → CoA + heptadecenoylcarnitine(7)  (endoplasmic reticulum)
   Genes: CRAT Closed in the default model.

13. MAR02813
   heptadecenoylcarnitine(7) [endoplasmic reticulum] + L-carnitine [cytosol] → heptadecenoylcarnitine(7) [cytosol] + L-carnitine [endoplasmic reticulum]
   Genes: SLC22A5 Closed in the default model.

14. MAR02816, EC 2.3.1.7
   9-heptadecenoyl-CoA + L-carnitine → CoA + heptadecenoylcarnitine(8)  (endoplasmic reticulum)
   Genes: CRAT Closed in the default model.

15. MAR02815
   heptadecenoylcarnitine(8) [endoplasmic reticulum] + L-carnitine [cytosol] → heptadecenoylcarnitine(8) [cytosol] + L-carnitine [endoplasmic reticulum]
   Genes: SLC22A5 Closed in the default model.

16. MAR02822, EC 2.3.1.7
   (13Z)-octadecenoyl-CoA + L-carnitine → CoA + octadecenoylcarnitine(5)  (endoplasmic reticulum)
   Genes: CRAT Closed in the default model.

17. MAR02821
   L-carnitine [cytosol] + octadecenoylcarnitine(5) [endoplasmic reticulum] → L-carnitine [endoplasmic reticulum] + octadecenoylcarnitine(5) [cytosol]
   Genes: SLC22A5 Closed in the default model.

18. MAR02825
   L-carnitine [endoplasmic reticulum] + L-oleoylcarnitine [cytosol] → L-carnitine [cytosol] + L-oleoylcarnitine [endoplasmic reticulum]
   Genes: SLC22A5
   Evidence: PMID 14598172, 18406340, 6361812, 8132483, 1735445, 1988962, 2351134, 2355017, 7892212 Closed in the default model.

19. MAR02778
   L-carnitine [cytosol] + O-acetylcarnitine [endoplasmic reticulum] → L-carnitine [endoplasmic reticulum] + O-acetylcarnitine [cytosol]
   Genes: SLC22A5
   Evidence: PMID 14598172, 18406340, 6361812, 8132483, 1735445, 1988962, 2351134, 2355017, 7892212 Closed in the default model.

20. MAR02829
   (9E)-octadecenoylcarnitine [cytosol] + L-carnitine [endoplasmic reticulum] → (9E)-octadecenoylcarnitine [endoplasmic reticulum] + L-carnitine [cytosol]
   Genes: SLC22A5 Closed in the default model.

21. MAR02830, EC 2.3.1.7
   (9E)-octadecenoylcarnitine + CoA → (9E)-octadecenoyl-CoA + L-carnitine  (endoplasmic reticulum)
   Genes: CRAT Closed in the default model.

22. MAR02832, EC 2.3.1.7
   (7Z)-octadecenoyl-CoA + L-carnitine → CoA + octadecenoylcarnitine(11)  (endoplasmic reticulum)
   Genes: CRAT Closed in the default model.

23. MAR02831
   L-carnitine [cytosol] + octadecenoylcarnitine(11) [endoplasmic reticulum] → L-carnitine [endoplasmic reticulum] + octadecenoylcarnitine(11) [cytosol]
   Genes: SLC22A5 Closed in the default model.

24. MAR02833
   (6Z,9Z)-octadecadienoylcarnitine [cytosol] + L-carnitine [endoplasmic reticulum] → (6Z,9Z)-octadecadienoylcarnitine [endoplasmic reticulum] + L-carnitine [cytosol]
   Genes: SLC22A5 Closed in the default model.

25. MAR02834, EC 2.3.1.7
   (6Z,9Z)-octadecadienoylcarnitine + CoA → (6Z,9Z)-octadecadienoyl-CoA + L-carnitine  (endoplasmic reticulum)
   Genes: CRAT Closed in the default model.

26. MAR02840, EC 2.3.1.7
   (11Z)-eicosenoyl-CoA + L-carnitine → CoA + eicosenoylcarnitine(9)  (endoplasmic reticulum)
   Genes: CRAT Closed in the default model.

27. MAR02839
   eicosenoylcarnitine(9) [endoplasmic reticulum] + L-carnitine [cytosol] → eicosenoylcarnitine(9) [cytosol] + L-carnitine [endoplasmic reticulum]
   Genes: SLC22A5 Closed in the default model.

28. MAR02842, EC 2.3.1.7
   9-eicosenoyl-CoA + L-carnitine → CoA + eicosenoylcarnitine(11)  (endoplasmic reticulum)
   Genes: CRAT Closed in the default model.

29. MAR02841
   eicosenoylcarnitine(11) [endoplasmic reticulum] + L-carnitine [cytosol] → eicosenoylcarnitine(11) [cytosol] + L-carnitine [endoplasmic reticulum]
   Genes: SLC22A5 Closed in the default model.

30. MAR02844, EC 2.3.1.7
   (13Z)-eicosenoyl-CoA + L-carnitine → CoA + eicosenoylcarnitine(7)  (endoplasmic reticulum)
   Genes: CRAT Closed in the default model.

31. MAR02843
   eicosenoylcarnitine(7) [endoplasmic reticulum] + L-carnitine [cytosol] → eicosenoylcarnitine(7) [cytosol] + L-carnitine [endoplasmic reticulum]
   Genes: SLC22A5 Closed in the default model.

32. MAR02845
   (8Z,11Z)-eicosadienoylcarnitine [cytosol] + L-carnitine [endoplasmic reticulum] → (8Z,11Z)-eicosadienoylcarnitine [endoplasmic reticulum] + L-carnitine [cytosol]
   Genes: SLC22A5 Closed in the default model.

33. MAR02787
   dodecanoylcarnitine [endoplasmic reticulum] + L-carnitine [cytosol] → dodecanoylcarnitine [cytosol] + L-carnitine [endoplasmic reticulum]
   Genes: SLC22A5 Closed in the default model.

34. MAR02846, EC 2.3.1.7
   (8Z,11Z)-eicosadienoyl-CoA + L-carnitine → (8Z,11Z)-eicosadienoylcarnitine + CoA  (endoplasmic reticulum)
   Genes: CRAT Closed in the default model.

35. MAR02847
   (5Z,8Z,11Z)-eicosatrienoylcarnitine [cytosol] + L-carnitine [endoplasmic reticulum] → (5Z,8Z,11Z)-eicosatrienoylcarnitine [endoplasmic reticulum] + L-carnitine [cytosol]
   Genes: SLC22A5 Closed in the default model.

36. MAR02789
   L-carnitine [cytosol] + tridecanoylcarnitine [endoplasmic reticulum] → L-carnitine [endoplasmic reticulum] + tridecanoylcarnitine [cytosol]
   Genes: SLC22A5 Closed in the default model.

37. MAR02848, EC 2.3.1.7
   (5Z,8Z,11Z)-eicosatrienoyl-CoA + L-carnitine → (5Z,8Z,11Z)-eicosatrienoylcarnitine + CoA  (endoplasmic reticulum)
   Genes: CRAT Closed in the default model.

38. MAR02854, EC 2.3.1.7
   (13Z)-docosenoyl-CoA + L-carnitine → CoA + docosenoylcarnitine  (endoplasmic reticulum)
   Genes: CRAT Closed in the default model.

39. MAR02853
   docosenoylcarnitine [endoplasmic reticulum] + L-carnitine [cytosol] → docosenoylcarnitine [cytosol] + L-carnitine [endoplasmic reticulum]
   Genes: SLC22A5 Closed in the default model.

40. MAR02856, EC 2.3.1.7
   (11Z)-docosenoyl-CoA + L-carnitine → CoA + docosenoylcarnitine(11)  (endoplasmic reticulum)
   Genes: CRAT Closed in the default model.

41. MAR02855
   docosenoylcarnitine(11) [endoplasmic reticulum] + L-carnitine [cytosol] → docosenoylcarnitine(11) [cytosol] + L-carnitine [endoplasmic reticulum]
   Genes: SLC22A5 Closed in the default model.

42. MAR02861
   (6Z,9Z,12Z,15Z)-octadecatetraenoylcarnitine [cytosol] + L-carnitine [endoplasmic reticulum] ⇌ (6Z,9Z,12Z,15Z)-octadecatetraenoylcarnitine [endoplasmic reticulum] + L-carnitine [cytosol]
   Genes: SLC22A5

43. MAR02862, EC 2.3.1.7
   (6Z,9Z,12Z,15Z)-octadecatetraenoyl-CoA + L-carnitine ⇌ (6Z,9Z,12Z,15Z)-octadecatetraenoylcarnitine + CoA  (endoplasmic reticulum)
   Genes: CRAT

44. MAR02791
   L-carnitine [cytosol] + tetradecanoylcarnitine [endoplasmic reticulum] → L-carnitine [endoplasmic reticulum] + tetradecanoylcarnitine [cytosol]
   Genes: SLC22A5 Closed in the default model.

45. MAR02863
   (8Z,11Z,14Z,17Z)-eicosatetraenoylcarnitine [cytosol] + L-carnitine [endoplasmic reticulum] → (8Z,11Z,14Z,17Z)-eicosatetraenoylcarnitine [endoplasmic reticulum] + L-carnitine [cytosol]
   Genes: SLC22A5 Closed in the default model.

46. MAR02799
   L-carnitine [cytosol] + pentadecanoylcarnitine [endoplasmic reticulum] → L-carnitine [endoplasmic reticulum] + pentadecanoylcarnitine [cytosol]
   Genes: SLC22A5 Closed in the default model.

47. MAR02864, EC 2.3.1.7
   (8Z,11Z,14Z,17Z)-eicosatetraenoyl-CoA + L-carnitine → (8Z,11Z,14Z,17Z)-eicosatetraenoylcarnitine + CoA  (endoplasmic reticulum)
   Genes: CRAT Closed in the default model.

48. MAR02865
   (5Z,8Z,11Z,14Z,17Z)-eicosapentaenoylcarnitine [cytosol] + L-carnitine [endoplasmic reticulum] → (5Z,8Z,11Z,14Z,17Z)-eicosapentaenoylcarnitine [endoplasmic reticulum] + L-carnitine [cytosol]
   Genes: SLC22A5 Closed in the default model.

49. MAR02801
   L-carnitine [cytosol] + L-palmitoylcarnitine [endoplasmic reticulum] → L-carnitine [endoplasmic reticulum] + L-palmitoylcarnitine [cytosol]
   Genes: SLC22A5
   Evidence: PMID 14598172, 18406340, 6361812, 8132483, 1735445, 1988962, 2351134, 2355017, 7892212, 9399886 Closed in the default model.

50. MAR02866, EC 2.3.1.7
   (5Z,8Z,11Z,14Z,17Z)-eicosapentaenoyl-CoA + L-carnitine → (5Z,8Z,11Z,14Z,17Z)-eicosapentaenoylcarnitine + CoA  (endoplasmic reticulum)
   Genes: CRAT Closed in the default model.

51. MAR02867
   (7Z,10Z,13Z,16Z,19Z)-docosapentaenoylcarnitine [cytosol] + L-carnitine [endoplasmic reticulum] ⇌ (7Z,10Z,13Z,16Z,19Z)-docosapentaenoylcarnitine [endoplasmic reticulum] + L-carnitine [cytosol]
   Genes: SLC22A5

52. MAR02868, EC 2.3.1.7
   (7Z,10Z,13Z,16Z,19Z)-docosapentaenoyl-CoA + L-carnitine ⇌ (7Z,10Z,13Z,16Z,19Z)-docosapentaenoylcarnitine + CoA  (endoplasmic reticulum)
   Genes: CRAT

53. MAR02807
   L-carnitine [cytosol] + palmitoleoyl-carnitine [endoplasmic reticulum] → L-carnitine [endoplasmic reticulum] + palmitoleoyl-carnitine [cytosol]
   Genes: SLC22A5
   Evidence: PMID 14598172, 18406340, 6361812, 8132483, 1735445, 1988962, 2351134, 2355017, 7892212 Closed in the default model.

54. MAR02869
   docosahexaenoylcarnitine [endoplasmic reticulum] + L-carnitine [cytosol] ⇌ docosahexaenoylcarnitine [cytosol] + L-carnitine [endoplasmic reticulum]
   Genes: SLC22A5

55. MAR02870, EC 2.3.1.7
   (4Z,7Z,10Z,13Z,16Z,19Z)-docosahexaenoyl-CoA + L-carnitine ⇌ CoA + docosahexaenoylcarnitine  (endoplasmic reticulum)
   Genes: CRAT

56. MAR02871
   (11Z,14Z,17Z)-eicosatrienoylcarnitine [cytosol] + L-carnitine [endoplasmic reticulum] → (11Z,14Z,17Z)-eicosatrienoylcarnitine [endoplasmic reticulum] + L-carnitine [cytosol]
   Genes: SLC22A5 Closed in the default model.

57. MAR02811
   heptadecanoylcarnitine [endoplasmic reticulum] + L-carnitine [cytosol] → heptadecanoylcarnitine [cytosol] + L-carnitine [endoplasmic reticulum]
   Genes: SLC22A5 Closed in the default model.

58. MAR02872, EC 2.3.1.7
   (11Z,14Z,17Z)-eicosatrienoyl-CoA + L-carnitine → (11Z,14Z,17Z)-eicosatrienoylcarnitine + CoA  (endoplasmic reticulum)
   Genes: CRAT Closed in the default model.

59. MAR02873
   13,16,19-docosatrienoylcarnitine [cytosol] + L-carnitine [endoplasmic reticulum] → 13,16,19-docosatrienoylcarnitine [endoplasmic reticulum] + L-carnitine [cytosol]
   Genes: SLC22A5 Closed in the default model.

60. MAR02817
   L-carnitine [cytosol] + stearoylcarnitine [endoplasmic reticulum] → L-carnitine [endoplasmic reticulum] + stearoylcarnitine [cytosol]
   Genes: SLC22A5 Closed in the default model.

61. MAR02874, EC 2.3.1.7
   13,16,19-docosatrienoyl-CoA + L-carnitine → 13,16,19-docosatrienoylcarnitine + CoA  (endoplasmic reticulum)
   Genes: CRAT Closed in the default model.

62. MAR02875
   10,13,16,19-docosatetraenoylcarnitine [cytosol] + L-carnitine [endoplasmic reticulum] → 10,13,16,19-docosatetraenoylcarnitine [endoplasmic reticulum] + L-carnitine [cytosol]
   Genes: SLC22A5 Closed in the default model.

63. MAR02823
   L-carnitine [cytosol] + octadecenoylcarnitine(7) [endoplasmic reticulum] → L-carnitine [endoplasmic reticulum] + octadecenoylcarnitine(7) [cytosol]
   Genes: SLC22A5 Closed in the default model.

64. MAR02876, EC 2.3.1.7
   10,13,16,19-docosatetraenoyl-CoA + L-carnitine → 10,13,16,19-docosatetraenoylcarnitine + CoA  (endoplasmic reticulum)
   Genes: CRAT Closed in the default model.

65. MAR02878
   12,15,18,21-tetracosatetraenoylcarnitine [cytosol] + L-carnitine [endoplasmic reticulum] ⇌ 12,15,18,21-tetracosatetraenoylcarnitine [endoplasmic reticulum] + L-carnitine [cytosol]
   Genes: SLC22A5

66. MAR02879, EC 2.3.1.7
   12,15,18,21-tetracosatetraenoyl-CoA + L-carnitine ⇌ 12,15,18,21-tetracosatetraenoylcarnitine + CoA  (endoplasmic reticulum)
   Genes: CRAT

67. MAR02835
   L-carnitine [cytosol] + nonadecanoylcarnitine [endoplasmic reticulum] → L-carnitine [endoplasmic reticulum] + nonadecanoylcarnitine [cytosol]
   Genes: SLC22A5 Closed in the default model.

68. MAR02892
   arachidonyl-carnitine [endoplasmic reticulum] + L-carnitine [cytosol] ⇌ arachidonyl-carnitine [cytosol] + L-carnitine [endoplasmic reticulum]
   Genes: SLC22A5

69. MAR02894, EC 2.3.1.7
   arachidonyl-carnitine + CoA ⇌ arachidonyl-CoA + L-carnitine  (endoplasmic reticulum)
   Genes: CRAT

70. MAR02896
   L-carnitine [cytosol] + ocosatetraenoylcarnitine [endoplasmic reticulum] ⇌ L-carnitine [endoplasmic reticulum] + ocosatetraenoylcarnitine [cytosol]
   Genes: SLC22A5

71. MAR02897, EC 2.3.1.7
   (7Z,10Z,13Z,16Z)-docosatetraenoyl-CoA + L-carnitine ⇌ CoA + ocosatetraenoylcarnitine  (endoplasmic reticulum)
   Genes: CRAT

72. MAR02898
   (4Z,7Z,10Z,13Z,16Z)-docosapentaenoylcarnitine [cytosol] + L-carnitine [endoplasmic reticulum] → (4Z,7Z,10Z,13Z,16Z)-docosapentaenoylcarnitine [endoplasmic reticulum] + L-carnitine [cytosol]
   Genes: SLC22A5 Closed in the default model.

73. MAR02837
   eicosanoylcarnitine [endoplasmic reticulum] + L-carnitine [cytosol] → eicosanoylcarnitine [cytosol] + L-carnitine [endoplasmic reticulum]
   Genes: SLC22A5 Closed in the default model.

74. MAR02899, EC 2.3.1.7
   (4Z,7Z,10Z,13Z,16Z)-docosapentaenoyl-CoA + L-carnitine → (4Z,7Z,10Z,13Z,16Z)-docosapentaenoylcarnitine + CoA  (endoplasmic reticulum)
   Genes: CRAT Closed in the default model.

75. MAR02900
   eicosadienoylcarnitine [endoplasmic reticulum] + L-carnitine [cytosol] ⇌ eicosadienoylcarnitine [cytosol] + L-carnitine [endoplasmic reticulum]
   Genes: SLC22A5

76. MAR02901, EC 2.3.1.7
   (11Z,14Z)-eicosadienoyl-CoA + L-carnitine ⇌ CoA + eicosadienoylcarnitine  (endoplasmic reticulum)
   Genes: CRAT

77. MAR02902
   (13Z,16Z)-docosadienoylcarnitine [cytosol] + L-carnitine [endoplasmic reticulum] → (13Z,16Z)-docosadienoylcarnitine [endoplasmic reticulum] + L-carnitine [cytosol]
   Genes: SLC22A5 Closed in the default model.

78. MAR02849
   heneicosanoylcarnitine [endoplasmic reticulum] + L-carnitine [cytosol] → heneicosanoylcarnitine [cytosol] + L-carnitine [endoplasmic reticulum]
   Genes: SLC22A5 Closed in the default model.

79. MAR02903, EC 2.3.1.7
   (13Z,16Z)-docosadienoyl-CoA + L-carnitine → (13Z,16Z)-docosadienoylcarnitine + CoA + H+  (endoplasmic reticulum)
   Genes: CRAT Closed in the default model.

80. MAR02904
   10,13,16-docosatrienoylcarnitine [cytosol] + L-carnitine [endoplasmic reticulum] ⇌ 10,13,16-docosatrienoylcarnitine [endoplasmic reticulum] + L-carnitine [cytosol]
   Genes: SLC22A5

81. MAR02905, EC 2.3.1.7
   10,13,16-docosatrienoyl-CoA + L-carnitine ⇌ 10,13,16-docosatrienoylcarnitine + CoA  (endoplasmic reticulum)
   Genes: CRAT

82. MAR02851
   docosanoylcarnitine [endoplasmic reticulum] + L-carnitine [cytosol] → docosanoylcarnitine [cytosol] + L-carnitine [endoplasmic reticulum]
   Genes: SLC22A5 Closed in the default model.

83. MAR02913
   (15Z)-tetracosenoylcarnitine [cytosol] + L-carnitine [endoplasmic reticulum] ⇌ (15Z)-tetracosenoylcarnitine [endoplasmic reticulum] + L-carnitine [cytosol]
   Genes: SLC22A5

84. MAR02914, EC 2.3.1.7
   (15Z)-tetracosenoyl-CoA + L-carnitine ⇌ (15Z)-tetracosenoylcarnitine + CoA  (endoplasmic reticulum)
   Genes: CRAT

85. MAR02857
   L-carnitine [cytosol] + octadecatrienoylcarnitine [endoplasmic reticulum] → L-carnitine [endoplasmic reticulum] + octadecatrienoylcarnitine [cytosol]
   Genes: SLC22A5 Closed in the default model.

86. MAR02922
   (9Z,12Z,15Z,18Z,21Z)-tetracosapentaenoylcarnitine [cytosol] + L-carnitine [endoplasmic reticulum] → (9Z,12Z,15Z,18Z,21Z)-tetracosapentaenoylcarnitine [endoplasmic reticulum] + L-carnitine [cytosol]
   Genes: SLC22A5 Closed in the default model.

87. MAR02880
   L-carnitine [cytosol] + linoleic-carnitine [endoplasmic reticulum] → L-carnitine [endoplasmic reticulum] + linoleic-carnitine [cytosol]
   Genes: SLC22A5 Closed in the default model.

88. MAR02923, EC 2.3.1.7
   (9Z,12Z,15Z,18Z,21Z)-tetracosapentaenoyl-CoA + L-carnitine → (9Z,12Z,15Z,18Z,21Z)-tetracosapentaenoylcarnitine + CoA  (endoplasmic reticulum)
   Genes: CRAT Closed in the default model.

89. MAR02925
   (9Z,12Z,15Z,18Z)-tetracosatetraenoylcarnitine [cytosol] + L-carnitine [endoplasmic reticulum] → (9Z,12Z,15Z,18Z)-tetracosatetraenoylcarnitine [endoplasmic reticulum] + L-carnitine [cytosol]
   Genes: SLC22A5 Closed in the default model.

90. MAR02884
   gamma-linolenoylcarnitine [endoplasmic reticulum] + L-carnitine [cytosol] → gamma-linolenoylcarnitine [cytosol] + L-carnitine [endoplasmic reticulum]
   Genes: SLC22A5 Closed in the default model.

91. MAR02926, EC 2.3.1.7
   (9Z,12Z,15Z,18Z)-tetracosatetraenoyl-CoA + L-carnitine → (9Z,12Z,15Z,18Z)-tetracosatetraenoylcarnitine + CoA  (endoplasmic reticulum)
   Genes: CRAT Closed in the default model.

92. MAR02928
   (6Z,9Z,12Z,15Z,18Z)-tetracosapentaenoylcarnitine [cytosol] + L-carnitine [endoplasmic reticulum] → (6Z,9Z,12Z,15Z,18Z)-tetracosapentaenoylcarnitine [endoplasmic reticulum] + L-carnitine [cytosol]
   Genes: SLC22A5 Closed in the default model.

93. MAR02888
   eicosatrienoylcarnitine [endoplasmic reticulum] + L-carnitine [cytosol] → eicosatrienoylcarnitine [cytosol] + L-carnitine [endoplasmic reticulum]
   Genes: SLC22A5 Closed in the default model.

94. MAR02929, EC 2.3.1.7
   (6Z,9Z,12Z,15Z,18Z)-tetracosapentaenoyl-CoA + L-carnitine → (6Z,9Z,12Z,15Z,18Z)-tetracosapentaenoylcarnitine + CoA  (endoplasmic reticulum)
   Genes: CRAT Closed in the default model.

95. MAR02931
   (6Z,9Z,12Z,15Z,18Z,21Z)-tetracosahexaenoylcarnitine [cytosol] + L-carnitine [endoplasmic reticulum] → (6Z,9Z,12Z,15Z,18Z,21Z)-tetracosahexaenoylcarnitine [endoplasmic reticulum] + L-carnitine [cytosol]
   Genes: SLC22A5 Closed in the default model.

96. MAR02907
   L-carnitine [cytosol] + tricosanoylcarnitine [endoplasmic reticulum] → L-carnitine [endoplasmic reticulum] + tricosanoylcarnitine [cytosol]
   Genes: SLC22A5 Closed in the default model.

97. MAR02932, EC 2.3.1.7
   (6Z,9Z,12Z,15Z,18Z,21Z)-tetracosahexaenoyl-CoA + L-carnitine → (6Z,9Z,12Z,15Z,18Z,21Z)-tetracosahexaenoylcarnitine + CoA  (endoplasmic reticulum)
   Genes: CRAT Closed in the default model.

98. MAR02906, EC 2.3.1.21
   CoA + tricosanoylcarnitine → L-carnitine + tricosanoyl-CoA  (cytosol)
   Genes: CPT1A or CPT1C or CPT1B Closed in the default model.

99. MAR02910
   L-carnitine [cytosol] + tetracosanoylcarnitine [endoplasmic reticulum] → L-carnitine [endoplasmic reticulum] + tetracosanoylcarnitine [cytosol]
   Genes: SLC22A5 Closed in the default model.

100. MAR02909, EC 2.3.1.21
   CoA + tetracosanoylcarnitine → L-carnitine + tetracosanoyl-CoA  (cytosol)
   Genes: CPT1A or CPT1C or CPT1B Closed in the default model.

101. MAR02912, EC 2.3.1.21
   (15Z)-tetracosenoyl-CoA + L-carnitine ⇌ (15Z)-tetracosenoylcarnitine + CoA  (cytosol)
   Genes: CPT1A or CPT1C or CPT1B

102. MAR02916
   hexacosanoylcarnitine [endoplasmic reticulum] + L-carnitine [cytosol] → hexacosanoylcarnitine [cytosol] + L-carnitine [endoplasmic reticulum]
   Genes: SLC22A5 Closed in the default model.

103. MAR02915, EC 2.3.1.21
   CoA + hexacosanoylcarnitine → hexacosanoyl-CoA + L-carnitine  (cytosol)
   Genes: CPT1A or CPT1C or CPT1B Closed in the default model.

104. MAR02919
   hexacosenoylcarnitine [endoplasmic reticulum] + L-carnitine [cytosol] → hexacosenoylcarnitine [cytosol] + L-carnitine [endoplasmic reticulum]
   Genes: SLC22A5 Closed in the default model.

105. MAR02918, EC 2.3.1.21
   CoA + hexacosenoylcarnitine → hexacosenoyl-CoA + L-carnitine  (cytosol)
   Genes: CPT1A or CPT1C or CPT1B Closed in the default model.

106. MAR02921, EC 2.3.1.21
   (9Z,12Z,15Z,18Z,21Z)-tetracosapentaenoyl-CoA + L-carnitine ⇌ (9Z,12Z,15Z,18Z,21Z)-tetracosapentaenoylcarnitine + CoA  (cytosol)
   Genes: CPT1A or CPT1C or CPT1B

107. MAR02924, EC 2.3.1.21
   (9Z,12Z,15Z,18Z)-tetracosatetraenoyl-CoA + L-carnitine ⇌ (9Z,12Z,15Z,18Z)-tetracosatetraenoylcarnitine + CoA  (cytosol)
   Genes: CPT1A or CPT1C or CPT1B

108. MAR02927, EC 2.3.1.21
   (6Z,9Z,12Z,15Z,18Z)-tetracosapentaenoyl-CoA + L-carnitine ⇌ (6Z,9Z,12Z,15Z,18Z)-tetracosapentaenoylcarnitine + CoA  (cytosol)
   Genes: CPT1A or CPT1C or CPT1B

109. MAR02930, EC 2.3.1.21
   (6Z,9Z,12Z,15Z,18Z,21Z)-tetracosahexaenoyl-CoA + L-carnitine → (6Z,9Z,12Z,15Z,18Z,21Z)-tetracosahexaenoylcarnitine + CoA  (cytosol)
   Genes: CPT1A or CPT1C or CPT1B Closed in the default model.

110. MAR02827, EC 2.3.1.7
   CoA + L-oleoylcarnitine → L-carnitine + oleoyl-CoA  (endoplasmic reticulum)
   Genes: CRAT
   Evidence: PMID 1735445, 1988962, 2355017, 6361812, 7892212 Closed in the default model.

111. MAR02788, EC 2.3.1.7
   CoA + dodecanoylcarnitine → lauroyl-CoA + L-carnitine  (endoplasmic reticulum)
   Genes: CRAT Closed in the default model.

112. MAR02790, EC 2.3.1.7
   CoA + tridecanoylcarnitine → L-carnitine + tridecanoyl-CoA  (endoplasmic reticulum)
   Genes: CRAT Closed in the default model.

113. MAR02792, EC 2.3.1.7
   CoA + tetradecanoylcarnitine → L-carnitine + myristoyl-CoA  (endoplasmic reticulum)
   Genes: CRAT Closed in the default model.

114. MAR02800, EC 2.3.1.7
   CoA + pentadecanoylcarnitine → L-carnitine + pentadecanoyl-CoA  (endoplasmic reticulum)
   Genes: CRAT Closed in the default model.

115. MAR02803, EC 2.3.1.7
   CoA + L-palmitoylcarnitine → L-carnitine + palmitoyl-CoA  (endoplasmic reticulum)
   Genes: CRAT
   Evidence: PMID 1735445, 1988962, 2355017, 6361812, 7892212, 7711730 Closed in the default model.

116. MAR02809, EC 2.3.1.7
   CoA + palmitoleoyl-carnitine → L-carnitine + palmitoleoyl-CoA  (endoplasmic reticulum)
   Genes: CRAT
   Evidence: PMID 1735445, 1988962, 2355017, 6361812, 7892212 Closed in the default model.

117. MAR02812, EC 2.3.1.7
   CoA + heptadecanoylcarnitine → heptadecanoyl-CoA + L-carnitine  (endoplasmic reticulum)
   Genes: CRAT Closed in the default model.

118. MAR02819, EC 2.3.1.7
   CoA + stearoylcarnitine → L-carnitine + stearoyl-CoA  (endoplasmic reticulum)
   Genes: CRAT Closed in the default model.

119. MAR02824, EC 2.3.1.7
   CoA + octadecenoylcarnitine(7) → cis-vaccenoyl-CoA + L-carnitine  (endoplasmic reticulum)
   Genes: CRAT Closed in the default model.

120. MAR02836, EC 2.3.1.7
   CoA + nonadecanoylcarnitine → L-carnitine + nonadecanoyl-CoA  (endoplasmic reticulum)
   Genes: CRAT Closed in the default model.

121. MAR02838, EC 2.3.1.7
   CoA + eicosanoylcarnitine → eicosanoyl-CoA + L-carnitine  (endoplasmic reticulum)
   Genes: CRAT Closed in the default model.

122. MAR02850, EC 2.3.1.7
   CoA + heneicosanoylcarnitine → heneicosanoyl-CoA + L-carnitine  (endoplasmic reticulum)
   Genes: CRAT Closed in the default model.

123. MAR02852, EC 2.3.1.7
   CoA + docosanoylcarnitine → docosanoyl-CoA + L-carnitine  (endoplasmic reticulum)
   Genes: CRAT Closed in the default model.

124. MAR02859, EC 2.3.1.7
   CoA + octadecatrienoylcarnitine → L-carnitine + linolenoyl-CoA  (endoplasmic reticulum)
   Genes: CRAT Closed in the default model.

125. MAR02882, EC 2.3.1.7
   CoA + linoleic-carnitine → L-carnitine + linoleoyl-CoA  (endoplasmic reticulum)
   Genes: CRAT Closed in the default model.

126. MAR02886, EC 2.3.1.7
   CoA + gamma-linolenoylcarnitine → gamma-linolenoyl-CoA + L-carnitine  (endoplasmic reticulum)
   Genes: CRAT Closed in the default model.

127. MAR02890, EC 2.3.1.7
   CoA + eicosatrienoylcarnitine → dihomo-gamma-linolenoyl-CoA + L-carnitine  (endoplasmic reticulum)
   Genes: CRAT Closed in the default model.

128. MAR02908, EC 2.3.1.7
   CoA + tricosanoylcarnitine → L-carnitine + tricosanoyl-CoA  (endoplasmic reticulum)
   Genes: CRAT Closed in the default model.

129. MAR02911, EC 2.3.1.7
   CoA + tetracosanoylcarnitine → L-carnitine + tetracosanoyl-CoA  (endoplasmic reticulum)
   Genes: CRAT Closed in the default model.

130. MAR02917, EC 2.3.1.7
   CoA + hexacosanoylcarnitine → hexacosanoyl-CoA + L-carnitine  (endoplasmic reticulum)
   Genes: CRAT Closed in the default model.

131. MAR02920, EC 2.3.1.7
   CoA + hexacosenoylcarnitine → hexacosenoyl-CoA + L-carnitine  (endoplasmic reticulum)
   Genes: CRAT Closed in the default model.

Genes: SLC22A5, CRAT, SLC25A20, SLC25A29, CPT1A, CPT1C, CPT1B

Subsystem: Carnitine shuttle (endoplasmic reticular)